# De Novo Triacylglycerol Biosynthesis TG(a-25:0/15:0/i-17:0) (SMP0110742, PW111785)

Organism: Bos taurus
Category: Metabolite Pathway / Metabolic
Propagated by homology from SMP0038873

## Reactions and transport
1. NADH + Dihydroxyacetone phosphate + Hydrogen Ion => NAD + Glycerol 3-phosphate; catalyst: Glycerol-3-phosphate dehydrogenase [NAD(+)], cytoplasmic (GPD1)
2. Anteisopentacosanoyl-CoA + Glycerol 3-phosphate => Coenzyme A + LPA(a-25:0/0:0); catalyst: Dihydroxyacetone phosphate acyltransferase (GNPAT)
3. Transport: LPA(a-25:0/0:0) [Mitochondrial Outer Membrane] => LPA(a-25:0/0:0) [Endoplasmic Reticulum Membrane]
4. LPA(a-25:0/0:0) + Pentadecanoyl-CoA => Coenzyme A + PA(a-25:0/15:0); catalyst: 1-acyl-sn-glycerol-3-phosphate acyltransferase alpha (AGPAT1)
5. PA(a-25:0/15:0) + Water => DG(a-25:0/15:0/0:0) + Phosphate; catalyst: Lipin 1 (LPIN1)
6. DG(a-25:0/15:0/0:0) + Isoheptadecanoyl-CoA => Coenzyme A + TG(a-25:0/15:0/i-17:0); catalyst: Diacylglycerol O-acyltransferase 1 (DGAT1)

## Linked pathways
Glycolysis via Dihydroxyacetone phosphate

## Proteins
Glycerol-3-phosphate dehydrogenase [NAD(+)], cytoplasmic (GPD1, Q5EA88); Dihydroxyacetone phosphate acyltransferase (GNPAT, A4IF87); Lipin 1 (LPIN1, E1BPE8); Diacylglycerol O-acyltransferase 1 (DGAT1, Q8MK44); 1-acyl-sn-glycerol-3-phosphate acyltransferase alpha (AGPAT1, Q95JH2)

## Metabolites
Anteisopentacosanoyl-CoA; Coenzyme A; DG(a-25:0/15:0/0:0); Dihydroxyacetone phosphate; Glycerol 3-phosphate; Hydrogen Ion; Isoheptadecanoyl-CoA; LPA(a-25:0/0:0); NAD; NADH; PA(a-25:0/15:0); Pentadecanoyl-CoA; Phosphate; TG(a-25:0/15:0/i-17:0); Water

## Summary
A triglyceride (TG, triacylglycerol, TAG, or triacylglyceride) is an ester derived from glycerol and three fatty acids. Triglycerides are the main constituents of body fat in humans and other animals, as well as vegetable fat. They are also present in the blood to enable the bidirectional transference of adipose fat and blood glucose from the liver, and are a major component of human skin oils (Wikipedia). De novo biosynthesis of triglycerides is also known as the phosphatidic acid pathway, and it is mainly associated with the liver and adipose tissue. All membrane-localized enzymes are coloured dark green in the image. First, dihydroxyacetone phosphate (or glycerone phosphate) from glycolysis is used by the cytosolic enzyme glycerol-3-phosphate dehydrogenase [NAD(+)] to synthesize sn-glycerol 3-phosphate. Second, the mitochondrial outer membrane enzyme glycerol-3-phosphate acyltransferase esterifies an acyl-group to the sn-1 position of sn-glycerol 3-phosphate to form 1-acyl-sn-glycerol 3-phosphate (lysophosphatidic acid or LPA). The next three steps are localized to the endoplasmic reticulum membrane. The enzyme 1-acyl-sn-glycerol-3-phosphate acyltransferase converts LPA into phosphatidic acid (1,2-diacyl-sn-glycerol 3-phosphate) by esterifying an acyl-group to the sn-2 position of the glycerol backbone. Next, magnesium-dependent phosphatidate phosphatase catalyzes the conversion of phosphatidic acid into diacylglycerol. Last, the enzyme diacylglycerol O-acyltransferase synthesizes triacylglycerol from diacylglycerol and a fatty acyl-CoA.

## References
PMID 8944226, PMID 16305752, PMID 11860120, PMID 19393038, PMID 11827942, PMID 12077321